# De Novo Triacylglycerol Biosynthesis TG(20:1(11Z)/22:6(4Z,7Z,10Z,13Z,16Z,19Z)/18:3(9Z,12Z,15Z)) (SMP0155594, PW157263)

Organism: Bos taurus
Category: Metabolite Pathway / Metabolic
Propagated by homology from SMP0022988

## Description
A triglyceride (TG, triacylglycerol, TAG, or triacylglyceride) is an ester derived from glycerol and three fatty acids. Triglycerides are the main constituents of body fat in humans and other animals, as well as vegetable fat. They are also present in the blood to enable the bidirectional transference of adipose fat and blood glucose from the liver, and are a major component of human skin oils. (Wikipedia) De novo biosynthesis of triglycerides is also known as the phosphatidic acid pathway, and it is mainly associated with the liver and adipose tissue. All membrane-localized enzymes are coloured dark green in the image. First, dihydroxyacetone phosphate (or glycerone phosphate) from glycolysis is used by the cytosolic enzyme glycerol-3-phosphate dehydrogenase [NAD(+)] to synthesize sn-glycerol 3-phosphate. Second, the mitochondrial outer membrane enzyme glycerol-3-phosphate acyltransferase esterifies an acyl-group to the sn-1 position of sn-glycerol 3-phosphate to form 1-acyl-sn-glycerol 3-phosphate (lysophosphatidic acid or LPA). The next three steps are localized to the endoplasmic reticulum membrane. The enzyme 1-acyl-sn-glycerol-3-phosphate acyltransferase converts LPA into phosphatidic acid (1,2-diacyl-sn-glycerol 3-phosphate) by esterifying an acyl-group to the sn-2 position of the glycerol backbone. Next, magnesium-dependent phosphatidate phosphatase catalyzes the conversion of phosphatidic acid into diacylglycerol. Last, the enzyme diacylglycerol O-acyltransferase synthesizes triacylglycerol from diacylglycerol and a fatty acyl-CoA.

## Reactions among these elements
1. Dihydroxyacetone phosphate + NADH => Glycerol 3-phosphate + NAD; enzyme: Glycerol-3-phosphate dehydrogenase [NAD(+)], cytoplasmic (GPD1)
2. Gondoyl-CoA + Glycerol 3-phosphate => Coenzyme A + LysoPA(20:1(11Z)/0:0); enzyme: Glycerol-3-phosphate acyltransferase (GNPAT)
3. LysoPA(20:1(11Z)/0:0) + Docosahexaenoyl-CoA => Coenzyme A + PA(20:1(11Z)/22:6(4Z,7Z,10Z,13Z,16Z,19Z)); enzyme: 1-Acyl-sn-glycerol-3-phosphate acyltransferase (AGPAT1)
4. PA(20:1(11Z)/22:6(4Z,7Z,10Z,13Z,16Z,19Z)) + Water => DG(20:1(11Z)/22:6(4Z,7Z,10Z,13Z,16Z,19Z)/0:0) + Phosphate; enzyme: Phosphatidate phosphatase
5. DG(20:1(11Z)/22:6(4Z,7Z,10Z,13Z,16Z,19Z)/0:0) + α-Linolenoyl-CoA => TG(20:1(11Z)/22:6(4Z,7Z,10Z,13Z,16Z,19Z)/18:3(9Z,12Z,15Z)) + Coenzyme A; enzyme: Diacylglycerol O-acyltransferase

## Proteins
Glycerol-3-phosphate dehydrogenase [NAD(+)], cytoplasmic (GPD1, Q5EA88)

## Metabolites
Coenzyme A; DG(20:1(11Z)/22:6(4Z,7Z,10Z,13Z,16Z,19Z)/0:0); Dihydroxyacetone phosphate; Docosahexaenoyl-CoA; Glycerol 3-phosphate; Gondoyl-CoA; Hydrogen Ion; LysoPA(20:1(11Z)/0:0); NAD; NADH; PA(20:1(11Z)/22:6(4Z,7Z,10Z,13Z,16Z,19Z)); Phosphate; TG(20:1(11Z)/22:6(4Z,7Z,10Z,13Z,16Z,19Z)/18:3(9Z,12Z,15Z)); Water; α-Linolenoyl-CoA

## References
PMID 16305752, PMID 16276094, PMID 11860120, PMID 19393038, PMID 11827942, PMID 12077321